AGORA2 Helicobacter pylori CPY1124: N-glycan degradation
Organism: Helicobacter pylori CPY1124
3 reactions and 3 genes.
Reactions are grouped by the subsystem they have in other AGORA2 strains.

reaction | equation | compartment | EC | gene rule | PMID
ANANBGANANT: CMP-N-acetylneuraminate:alpha-N-acetylneuraminyl-2,3-beta-D-galactoside alpha-2,8-N-acetylneuraminyltransferase | CMP-N-acetyl-beta-neuraminate(2-) + alpha-N-acetylneuraminosyl-(2->3)-beta-D-galactosyl-(1->4)-beta-D-glucosylceramide(1-) ⇌ CMP + GD3 + proton | cytoplasm | - | AYS42_RS05930 | -
ANANGAANT: CMP-N-acetylneuraminate:alpha-N-acetylneuraminyl-2,3-beta-D-galactoside alpha-2,8-N-acetylneuraminyltransferase | alpha-N-Acetylneuraminyl-2,3-beta-D-galactosyl-R + CMP-N-acetyl-beta-neuraminate(2-) ⇌ alpha-N-Acetylneuraminyl-2,8-alpha-N-acetylneuraminyl-2,3-beta-D- galactosyl-R + CMP + proton | cytoplasm | - | AYS42_RS05930 | -
GALGGT: UDP-alpha-D-galactose:D-galactosyl-(1->4)-beta-D-glucosyl-R 3-beta-galactosyltransferase | D-Galactosyl-1,4-beta-D-glucosyl-R + UDP-D-galactose(2-) ⇌ D-Galactosyl-1,3-beta-D-galactosyl-1,4-beta-D-glucosyl-R + proton + UDP | cytoplasm | - | AYS42_RS04780 or WP_001142186.1 | -

Genes: AYS42_RS05930, AYS42_RS04780, WP_001142186.1